Pathway: Sulfur metabolism - Geobacillus thermoleovorans CCB_US3_UF5
KEGG pathway gte00920
Organism: Geobacillus thermoleovorans CCB_US3_UF5 (Prokaryotes > Bacteria > Bacilli > Geobacillus)
Projected from a reference pathway through KEGG orthologs, so not all of it need apply to this organism.
Only part of this genome's gene assignments is listed here.
Class: Metabolism > Energy metabolism

[Reactions]
  Adenylyl sulfate => 3'-Phosphoadenylyl sulfate. ATP + Adenylyl sulfate <=> ADP + 3'-Phosphoadenylyl sulfate (R00509, EC 2.7.1.25). Catalysed by adenylylsulfate kinase: GTCCBUS3UF5_5250.
  L-Serine => O-Acetyl-L-serine. L-Serine + Acetyl-CoA <=> O-Acetyl-L-serine + CoA (R00586, EC 2.3.1.30). Catalysed by serine O-acetyltransferase: GTCCBUS3UF5_970.
  3'-Phosphoadenylyl sulfate => Adenylyl sulfate. 3'-Phosphoadenylyl sulfate + H2O <=> Adenylyl sulfate + Orthophosphate (R00508, EC 3.1.3.7). Catalysed by bifunctional oligoribonuclease and PAP phosphatase NrnA: GTCCBUS3UF5_30920.
  L-Homocysteine => Hydrogen sulfide. L-Homocysteine + H2O <=> Hydrogen sulfide + Ammonia + 2-Oxobutanoate (R01283, EC 4.4.1.2). Catalysed by cystathionine gamma-lyase / homocysteine desulfhydrase: GTCCBUS3UF5_28630.

[Other genes on the map]
  GTCCBUS3UF5_30170: Sulfonate ABC transporter periplasmic sulfonate-binding protein SsuA [K15553]
  GTCCBUS3UF5_30200: Aliphatic sulfonates family ABC transporter [K15553]
  GTCCBUS3UF5_30190: aliphatic sulfonates transport permease protein ssuC [K15554]
  GTCCBUS3UF5_30180: Aliphatic sulfonates import ATP-binding protein SsuB [K15555; EC 7.6.2.14]

[Modules complete in this genome]
  Cysteine biosynthesis, serine => cysteine (M00021)
  Assimilatory sulfate reduction, sulfate => H2S (M00176)
